Aminosugar metabolism in Gottschalkia purinilyticum DSM 1384
Subsystem of AGORA2 Gottschalkia purinilyticum DSM 1384, a genome-scale metabolic model of Gottschalkia purinilyticum DSM 1384, version 2.01. It holds 9 reactions and 10 genes.
Reactions are grouped by the subsystem they have in other AGORA2 strains.

1. CMP Sialic Acid Synthase, EC 2.7.7.43
   N-acetylneuraminate + CTP -> CMP-N-acetyl-beta-neuraminate(2-) + Diphosphate  (cytoplasm)
   Genes: CLPU_RS07820

2. UDP-N-Acetylglucosamine Diphosphorylase, EC 2.7.7.23
   N-Acetyl-D-glucosamine 1-phosphate + H+ + UTP -> Diphosphate + UDP-N-acetyl-alpha-D-glucosamine(2-)  (cytoplasm)
   Genes: CLPU_RS12080 and CLPU_RS12080

3. UDP-N-acetylglucosamine 2-epimerase, EC 5.1.3.14
   UDP-N-acetyl-alpha-D-glucosamine(2-) <-> UDP-N-acetyl-D-mannosamine  (cytoplasm)
   Genes: CLPU_RS02725 or CLPU_RS02355

4. beta-1,4-N-acetylmannosaminyltransferase, EC 2.4.1.187
   UDP-N-acetyl-D-mannosamine + Undecaprenyl diphospho N-acetyl-glucosamine <-> N-Acetyl-beta-D-mannosaminyl-1,4-N-acetyl-D- glucosaminyldiphosphoundecaprenol + H+ + UDP  (cytoplasm)
   Genes: CLPU_RS05980

5. UDP-N-acetyl-D-glucosamine 2-epimerase (Hydrolysis), EC 3.2.1.183, 5.1.3.14, 5.1.3.7
   H2O + UDP-N-acetyl-alpha-D-glucosamine(2-) <-> N-acetyl-D-mannosamine + H+ + UDP  (cytoplasm)
   Genes: CLPU_RS02355 or CLPU_RS02725

6. UDP-N-Acetylglucosamine 4-Epimerase, EC 5.1.3.7
   UDP-N-acetyl-alpha-D-glucosamine(2-) <-> UDP-N-acetyl-D-galactosamine(2-)  (cytoplasm)

7. UDP-N-acetylglucosamine 1-carboxyvinyltransferase (EC 2.5.1.7)
   Phosphoenolpyruvate + UDP-N-acetyl-alpha-D-glucosamine(2-) <-> phosphate + UDP-N-acetyl-3-O-(1-carboxyvinyl)-D-glucosamine  (cytoplasm)
   Genes: CLPU_RS02655 or CLPU_RS12610 or CLPU_RS00405

8. Glucosamine-6-Phosphate Deaminase, EC 3.5.99.6
   D-Glucosamine 6-phosphate + H2O -> D-Fructose 6-phosphate + Ammonium  (cytoplasm)
   Genes: CLPU_RS10025

9. Glutamine-Fructose-6-Phosphate Transaminase, EC 2.6.1.16
   D-Fructose 6-phosphate + L-glutamine -> D-Glucosamine 6-phosphate + L-glutamate  (cytoplasm)
   Genes: CLPU_RS07840